A KEGG organism pathway
Organism: Pseudomonas aeruginosa NCGM2.S1 (Prokaryotes > Bacteria > other Gammaproteobacteria > Pseudomonas)
Derived from the reference map by orthology, which does not show that the pathway is active here.

Reaction sequence 1
(1) L-Tyrosine <=> 3-(4-Hydroxyphenyl)pyruvate. L-Tyrosine + 2-Oxoglutarate <=> 3-(4-Hydroxyphenyl)pyruvate + L-Glutamate (R00734, EC 2.6.1.1, 2.6.1.57, 2.6.1.9). Catalysed by aspartate aminotransferase: phhC (NCGM2_1646); histidinol-phosphate aminotransferase: hisC1 (NCGM2_1156), hisC (NCGM2_3539), hisC2 (NCGM2_4276); aromatic-amino-acid transaminase: tyrB (NCGM2_4266).
(2) 3-(4-Hydroxyphenyl)pyruvate => Homogentisate. 3-(4-Hydroxyphenyl)pyruvate + Oxygen <=> Homogentisate + CO2 (R02521, EC 1.13.11.27). Catalysed by 4-hydroxyphenylpyruvate dioxygenase: hpd (NCGM2_1641).
(3) Homogentisate => 4-Maleylacetoacetate. Homogentisate + Oxygen <=> 4-Maleylacetoacetate (R02519, EC 1.13.11.5). Catalysed by homogentisate 1,2-dioxygenase: hmgA (NCGM2_2983).
(4) 4-Maleylacetoacetate <=> 4-Fumarylacetoacetate (R03181, EC 5.2.1.2). Catalysed by maleylacetoacetate isomerase: maiA (NCGM2_2981), NCGM2_3475.
(5) 4-Fumarylacetoacetate => Acetoacetate + Fumarate. Acetoacetate + Fumarate <=> 4-Fumarylacetoacetate + H2O (R01364, EC 3.7.1.2). Catalysed by fumarylacetoacetase: fahA (NCGM2_2982).

Reaction sequence 2
(1) 3,4-Dihydroxyphenylacetate <=> 2-Hydroxy-5-carboxymethylmuconate semialdehyde. 3,4-Dihydroxyphenylacetate + Oxygen <=> 2-Hydroxy-5-carboxymethylmuconate semialdehyde (R03303, EC 1.13.11.15). Catalysed by 3,4-dihydroxyphenylacetate 2,3-dioxygenase: hpcB (NCGM2_5325).
(2) 2-Hydroxy-5-carboxymethylmuconate semialdehyde <=> 5-Carboxymethyl-2-hydroxymuconate. 2-Hydroxy-5-carboxymethylmuconate semialdehyde + NAD+ + H2O <=> 5-Carboxymethyl-2-hydroxymuconate + NADH + H+ (R04418, EC 1.2.1.60). Catalysed by 5-carboxymethyl-2-hydroxymuconic-semialdehyde dehydrogenase: hpcC (NCGM2_5324).
(3) 5-Carboxymethyl-2-hydroxymuconate <=> 5-Carboxy-2-oxohept-3-enedioate (R04379, EC 5.3.3.10). Catalysed by 5-carboxymethyl-2-hydroxymuconate isomerase: NCGM2_2938, hpcD (NCGM2_5326).
(4) 5-Carboxy-2-oxohept-3-enedioate => 2-Hydroxyhepta-2,4-dienedioate. 5-Carboxy-2-oxohept-3-enedioate <=> 2-Hydroxyhepta-2,4-dienedioate + CO2 (R04380, EC 4.1.1.68). Catalysed by 5-oxopent-3-ene-1,2,5-tricarboxylate decarboxylase / 2-hydroxyhepta-2,4-diene-1,7-dioate isomerase: hpaG1 (NCGM2_5322), hpaG2 (NCGM2_5323).
(5) 2-Hydroxyhepta-2,4-dienedioate <=> 2-Oxohept-3-enedioate. 2-Oxohept-3-enedioate <=> 2-Hydroxyhepta-2,4-dienedioate (R04134, EC 5.3.3.-). Catalysed by 5-oxopent-3-ene-1,2,5-tricarboxylate decarboxylase / 2-hydroxyhepta-2,4-diene-1,7-dioate isomerase: hpaG1, hpaG2.

Further reactions
- 3,4-Dihydroxyphenylacetaldehyde => 3,4-Dihydroxyphenylacetate. 3,4-Dihydroxyphenylacetaldehyde + NAD+ + H2O <=> 3,4-Dihydroxyphenylacetate + NADH + H+ (R03300, EC 1.2.1.39). Catalysed by phenylacetaldehyde dehydrogenase: styD (NCGM2_5274).
- Tyramine => 4-Hydroxyphenylacetaldehyde. Tyramine + H2O + Oxygen <=> 4-Hydroxyphenylacetaldehyde + Ammonia + Hydrogen peroxide (R02382, EC 1.4.3.4). Catalysed by monoamine oxidase: NCGM2_5776.
- 4-Hydroxyphenylacetaldehyde <=> 4-Hydroxyphenylacetate. 4-Hydroxyphenylacetaldehyde + NAD+ + H2O <=> 4-Hydroxyphenylacetate + NADH + H+ (R02695, EC 1.2.1.39). Catalysed by phenylacetaldehyde dehydrogenase: styD.
- 2,5-Dihydroxybenzoate => Maleylpyruvate. 2,5-Dihydroxybenzoate + Oxygen <=> Maleylpyruvate (R02656, EC 1.13.11.4). Catalysed by gentisate 1,2-dioxygenase: gtdA (NCGM2_3472).
- 3-Fumarylpyruvate => Pyruvate + Fumarate. 3-Fumarylpyruvate + H2O <=> Fumarate + Pyruvate (R01085, EC 3.7.1.20). Catalysed by fumarylpyruvate hydrolase: NCGM2_3473.
- 4-Hydroxyphenylacetate => 3,4-Dihydroxyphenylacetate. 4-Hydroxyphenylacetate + Oxygen + NADH + H+ <=> 3,4-Dihydroxyphenylacetate + NAD+ + H2O (R02698, EC 1.14.14.9). Catalysed by 4-hydroxyphenylacetate 3-monooxygenase: hpaA (NCGM2_5292); flavin reductase (NADH): hpaC (NCGM2_5293).
- 2-Hydroxyhepta-2,4-dienedioate => 2,4-Dihydroxyhept-2-enedioate. 2-Hydroxyhepta-2,4-dienedioate + H2O <=> 2,4-Dihydroxyhept-2-enedioate (R06897, EC 4.2.1.-). Catalysed by 2-oxo-hept-3-ene-1,7-dioate hydratase: hpcG (NCGM2_5328).
- 2,4-Dihydroxyhept-2-enedioate => Succinate semialdehyde. Succinate semialdehyde + Pyruvate <=> 2,4-Dihydroxyhept-2-enedioate (R01647, EC 4.1.2.52). Catalysed by 4-hydroxy-2-oxoheptanedioate aldolase: hpcH (NCGM2_5329).
- Succinate semialdehyde => Succinate. Succinate semialdehyde + NAD+ + H2O <=> Succinate + NADH + H+ (R00713, EC 1.2.1.16). Catalysed by succinate-semialdehyde dehydrogenase / glutarate-semialdehyde dehydrogenase: gabD (NCGM2_0348).
- Succinate semialdehyde => Succinate. Succinate semialdehyde + NADP+ + H2O <=> Succinate + NADPH + H+ (R00714, EC 1.2.1.16, 1.2.1.79). Catalysed by succinate-semialdehyde dehydrogenase / glutarate-semialdehyde dehydrogenase: gabD.
- 2-Oxohept-3-enedioate => 2,4-Dihydroxyhept-2-enedioate. 2-Oxohept-3-enedioate + H2O <=> 2,4-Dihydroxyhept-2-enedioate (R04132, EC 4.2.1.-). Catalysed by 2-oxo-hept-3-ene-1,7-dioate hydratase: hpcG.
- Dopamine => 3,4-Dihydroxyphenylacetaldehyde. Dopamine + H2O + Oxygen <=> 3,4-Dihydroxyphenylacetaldehyde + Ammonia + Hydrogen peroxide (R04300, EC 1.4.3.4). Catalysed by monoamine oxidase: NCGM2_5776.
- 3-Methoxytyramine => 3-Methoxy-4-hydroxyphenylacetaldehyde. 3-Methoxytyramine + H2O + Oxygen <=> 3-Methoxy-4-hydroxyphenylacetaldehyde + Hydrogen peroxide + Ammonia (R04890, EC 1.4.3.4). Catalysed by monoamine oxidase: NCGM2_5776.
- L-Noradrenaline => 3,4-Dihydroxymandelaldehyde. L-Noradrenaline + H2O + Oxygen <=> 3,4-Dihydroxymandelaldehyde + Ammonia + Hydrogen peroxide (R02532, EC 1.4.3.4). Catalysed by monoamine oxidase: NCGM2_5776.
- L-Normetanephrine => 3-Methoxy-4-hydroxyphenylglycolaldehyde. L-Normetanephrine + H2O + Oxygen <=> 3-Methoxy-4-hydroxyphenylglycolaldehyde + Ammonia + Hydrogen peroxide (R04893, EC 1.4.3.4). Catalysed by monoamine oxidase: NCGM2_5776.
- L-Adrenaline => 3,4-Dihydroxymandelaldehyde. L-Adrenaline + H2O + Oxygen <=> 3,4-Dihydroxymandelaldehyde + Methylamine + Hydrogen peroxide (R02919, EC 1.4.3.4). Catalysed by monoamine oxidase: NCGM2_5776.
- L-Metanephrine => 3-Methoxy-4-hydroxyphenylglycolaldehyde. L-Metanephrine + H2O + Oxygen <=> 3-Methoxy-4-hydroxyphenylglycolaldehyde + Hydrogen peroxide + Methylamine (R04894, EC 1.4.3.4). Catalysed by monoamine oxidase: NCGM2_5776.
- 3-Hydroxyphenylacetate => 3,4-Dihydroxyphenylacetate. 3-Hydroxyphenylacetate + Oxygen + NADH + H+ <=> 3,4-Dihydroxyphenylacetate + NAD+ + H2O (R03299, EC 1.14.14.9). Catalysed by 4-hydroxyphenylacetate 3-monooxygenase: hpaA; flavin reductase (NADH): hpaC.
- 3,4-Dihydroxyphenylethyleneglycol <=> 3,4-Dihydroxymandelaldehyde. 3,4-Dihydroxyphenylethyleneglycol + NAD+ <=> 3,4-Dihydroxymandelaldehyde + NADH + H+ (R04880, EC 1.1.1.1). Catalysed by S-(hydroxymethyl)glutathione dehydrogenase / alcohol dehydrogenase: adhC (NCGM2_4760); alcohol dehydrogenase, propanol-preferring: adhA (NCGM2_6201).

The pathway described above: Tyrosine metabolism - Pseudomonas aeruginosa NCGM2.S1
KEGG pathway pnc00350
Class: Metabolism > Amino acid metabolism

Modules complete in this genome
- Tyrosine degradation, tyrosine => homogentisate (M00044)
- Homoprotocatechuate degradation, homoprotocatechuate => 2-oxohept-3-enedioate (M00533)
